One subsystem of Path2Models BMID000000142557, a genome-scale metabolic model of Chlamydia psittaci WC: 14 reactions and 9 genes.
The model assigns no subsystems; reactions are grouped by the KEGG pathway of their KEGG reaction, so a group may be only a fragment of its pathway. Arrows are two-way because the pipeline did not curate directions.

1. 1-Deoxy-D-xylulose-5-phosphate pyruvate-lyase (carboxylating), EC 2.2.1.7
   H(+) + pyruvate + D-glyceraldehyde 3-phosphate <-> CO(2) + 1-deoxy-D-xylulose 5-phosphate(2-)  (intracellular)
   Genes: B603_0342

2. 1-Deoxy-D-xylulose-5-phosphate isomeroreductase, EC 1.1.1.267
   H(+) + NADPH + 1-deoxy-D-xylulose 5-phosphate(2-) <-> 2-C-methyl-D-erythritol 4-phosphate(2-) + NADP(+)  (intracellular)
   Genes: B603_0491

3. CTP: 2-C-Methyl-D-erythritol 4-phosphate cytidylyltransferase, EC 2.7.7.60
   H(+) + diphosphate(3-) + 4-CDP-2-C-methyl-D-erythritol(2-) <-> H(+) + 2-C-methyl-D-erythritol 4-phosphate(2-) + CTP(3-)  (intracellular)
   Genes: B603_0186

4. dimethyallyl diphosphate:NADP+ oxidoreductase, EC 1.17.1.2
   Dimethylallyl diphosphate + H2O + NADP(+) <-> H(+) + NADPH + 1-hydroxy-2-methyl-2-(E)-butenyl 4-diphosphate  (intracellular)
   Genes: B603_0800

5. (E)-4-hydroxy-3-methylbut-2-en-1-yl-diphosphate:oxidized ferredoxin oxidoreductase (hydrating), EC 1.17.7.1
   H(+) + 2-C-methyl-D-erythritol 2,4-cyclic diphosphate(2-) + 2 reduced ferredoxin <-> 2 oxidized ferredoxin + H2O + 1-hydroxy-2-methyl-2-(E)-butenyl 4-diphosphate  (intracellular)
   Genes: B603_0467

6. R08210, EC 1.17.1.2
   Dimethylallyl diphosphate + H2O + NAD(+) <-> H(+) + NADH(2-) + 1-hydroxy-2-methyl-2-(E)-butenyl 4-diphosphate  (intracellular)
   Genes: B603_0800

7. isopentenyl-diphosphate:NAD(P)+ oxidoreductase, EC 1.17.1.2
   H2O + NADP(+) + Isopentenyl diphosphate <-> H(+) + NADPH + 1-hydroxy-2-methyl-2-(E)-butenyl 4-diphosphate  (intracellular)
   Genes: B603_0800

8. isopentenyl-diphosphate:NAD+ oxidoreductase, EC 1.17.1.2
   H2O + NAD(+) + Isopentenyl diphosphate <-> H(+) + NADH(2-) + 1-hydroxy-2-methyl-2-(E)-butenyl 4-diphosphate  (intracellular)
   Genes: B603_0800

9. ATP:4-(Cytidine 5'-diphospho)-2-C-methyl-D-erythritol 2-phosphotransferase, EC 2.7.1.148
   H(+) + 4-CDP-2-C-methyl-D-erythritol 2-phosphate + ADP <-> 4-CDP-2-C-methyl-D-erythritol(2-) + ATP  (intracellular)
   Genes: B603_0874

10. 2-Phospho-4-(cytidine 5'-diphospho)-2-C-methyl-D-erythritol CMP-lyase (cyclizing), EC 4.6.1.12
   4-CDP-2-C-methyl-D-erythritol 2-phosphate <-> 2-C-methyl-D-erythritol 2,4-cyclic diphosphate(2-) + CMP  (intracellular)
   Genes: B603_0223

11. GPPSYN-RXN, EC 2.5.1.1, 2.5.1.10, 2.5.1.29
   Dimethylallyl diphosphate + Isopentenyl diphosphate <-> Geranyl diphosphate + diphosphate(3-)  (intracellular)
   Genes: B603_1088

12. Geranyl-diphosphate:isopentenyl-diphosphate geranyltrans-transferase, EC 2.5.1.1, 2.5.1.10, 2.5.1.29
   Geranyl diphosphate + Isopentenyl diphosphate <-> diphosphate(3-) + Farnesyl diphosphate  (intracellular)
   Genes: B603_1088

13. (2E,6E)-farnesyl-diphosphate:isopentenyl-diphosphate cistransferase (adding 8 isopentenyl units), EC 2.5.1.31
   Farnesyl diphosphate + 8 Isopentenyl diphosphate <-> 8 diphosphate(3-) + Undecaprenyl diphosphate  (intracellular)
   Genes: B603_0199

14. trans,trans-Farnesyl-diphosphate:isopentenyl-diphosphate farnesyltranstransferase, EC 2.5.1.29
   Farnesyl diphosphate + Isopentenyl diphosphate <-> diphosphate(3-) + Geranylgeranyl diphosphate  (intracellular)
   Genes: B603_1088

Subsystem: Terpenoid backbone biosynthesis